AGORA2 Escherichia coli EC1736, a genome-scale metabolic model of Escherichia coli EC1736: subsystems with one or two reactions

1. Salicylate hydroxylase (EC 1.14.13.1)
   1-Hydroxy-2-naphthoate + 2 H+ + NADH + O2 => 1,2-Naphthalenediol + CO2 + H2O + NAD+  (cytosol)
   Genes: WP_000170147.1
2. salicylate,NADH:oxygen oxidoreductase (1-hydroxylating, decarboxylating), EC 1.14.13.1
   H+ + NADH + O2 + Salicylic acid, o-Hydroxybenzoic acid => Catechol + CO2 + H2O + NAD+  (cytosol)
   Genes: WP_000170147.1
Subsystem: Polycyclic aromatic hydrocarbon degradation

1. 2-Isopentenyl-diphosphate:ATP delta2-isopentenyltransferase
   ATP + Dimethylallyl diphosphate + H+ <=> Isopentenyladenosine-5-triphosphate + Diphosphate  (cytosol)
   Genes: WP_000764731.1 or ECEC1736_RS06695
2. 2-Isopentenyl-diphosphate:ADP delta2-isopentenyltransferase
   ADP + Dimethylallyl diphosphate + H+ <=> Isopnetenyladenosine-5-diphosphate + Diphosphate  (cytosol)
   Genes: ECEC1736_RS06695 or WP_000764731.1
Subsystem: Zeatin biosynthesis

1. (3S)-3-Hydroxyacyl-CoA:NAD+ oxidoreductase
   (Hydroxymethylphenyl)succinyl-CoA + NAD+ <=> Benzoylsuccinyl-CoA + H+ + NADH  (cytosol)
   Genes: ECEC1736_RS03165 or ECEC1736_RS10930
2. 4-Carboxymethyl-4-methylbut-2-en-1,4-olide methylmutase
   4-Methylmuconolactone <=> 3-Methylmuconolactone  (cytosol)
   Genes: WP_001295318.1
Subsystem: Toluene degradation

1. 3-Hydroxypropionyl-CoA hydro-lyase
   3-hydroxypropanoyl-CoA(4-) <=> H2O + acryloyl-CoA(4-)  (cytosol)
   Genes: (ECEC1736_RS10930 or ECEC1736_RS03165) or (WP_001069467.1 or ECEC1736_RS13960)
Subsystem: Carbon fixation pathways in prokaryotes

1. 2-Aminobut-2-enoate aminohydrolase (spontaneous)
   2-Aminobut-2-enoate + H2O <=> 2-Oxobutanoate + Ammonium  (cytosol)
   Genes: ECEC1736_RS13440
Subsystem: Glycine, serine and threonine metabolism

1. biuret amidohydrolase
   Biuret + H2O <=> Allophanate + Ammonium  (cytosol)
   Genes: WP_000114984.1 or ECEC1736_RS06225
2. Biuret amidohydrolase
   Biuret + H2O + H+ <=> CO2 + Ammonium + Urea  (cytosol)
   Genes: ECEC1736_RS06225 or WP_000114984.1
Subsystem: Atrazine degradation

1. Benzamide diffusion extracellular to periplasm
   Benzamide [extracellular space] <=> Benzamide [periplasm]
Subsystem: Transport, extracellular

1. (3S)-citryl-CoA oxaloacetate-lyase (acetyl-CoA-forming)
   (3S)-Citryl-CoA <=> Acetyl-CoA + H+ + Oxaloacetate  (cytosol)
   Genes: ECEC1736_RS18540 or WP_000478717.1
Subsystem: C5-branched dibasic acid metabolism

1. Cytochrome c peroxidase, EC 1.11.1.5
   2 Ferrocytochrome C + Hydrogen peroxide + 2 H+ => 2 Ferricytochrome c + 2 H2O  (cytosol)
   Genes: WP_000784815.1
2. Inorganic Diphosphatase, EC 3.6.1.1
   H2O + Diphosphate => H+ + 2 phosphate  (cytosol)
   Genes: WP_000055075.1 or ECEC1736_RS01215
Subsystem: Oxidative phosphorylation

1. 3alpha,7alpha,24-trihydroxy-5beta-cholestanoyl-CoA oxidoreductase (NAD)
   25(S)-trihydroxycoprostanoyl-CoA + NAD+ <=> 3a,7a-Dihydroxy-5b-24-oxocholestanoyl-CoA + H+ + NADH  (cytosol)
   Genes: ECEC1736_RS03165 or ECEC1736_RS10930
2. 11-Deoxycorticosterone ketol-isomerase
   11-deoxycorticosterone <=> 20-Hydroxy-3-oxopregn-4-en-21-al  (cytosol)
   Genes: WP_001033899.1 or ECEC1736_RS08565
Subsystem: Steroid metabolism

1. isochorismatase, EC 3.3.2.1
   H2O + Isochorismate => 2,3-Dihydro-2,3-dihydroxybenzoate + Pyruvate  (cytosol)
   Genes: ECEC1736_RS21980 or WP_000891621.1
2. 2,3-dihydro-2,3-dihydroxybenzoate dehydrogenase, EC 1.3.1.28
   2,3-Dihydro-2,3-dihydroxybenzoate + NAD+ <=> 2,3-Dihydroxybenzoate + H+ + NADH  (cytosol)
   Genes: ECEC1736_RS21975
Subsystem: Biosynthesis of siderophore group nonribosomal peptides

1. CDP-4-dehydro-3,6-dideoxy-D-glucose:NAD+ 3-oxydoreductase
   CDP-4-dehydro-3-6-dideoxy-D-glucose + H2O + NAD+ <=> CDP-4-dehydro-6-deoxy-D-glucose + H+ + NADH  (cytosol)
   Genes: WP_000667043.1 or WP_000643340.1
2. CDP-4-dehydro-3,6-dideoxy-D-glucose:NADP+ 3-oxydoreductase
   CDP-4-dehydro-3-6-dideoxy-D-glucose + H2O + NADP+ <=> CDP-4-dehydro-6-deoxy-D-glucose + H+ + NADPH  (cytosol)
   Genes: WP_000667043.1 or WP_000643340.1
Subsystem: Polyketide sugar unit biosynthesis

1. 2,3-Dimethylmalate pyruvate-lyase
   2,3-Dimethylmalate <=> Propionate + Pyruvate  (cytosol)
   Genes: WP_000640002.1
Subsystem: Nicotine degradation

1. (Gibberellin-9),2-oxoglutarate:oxygen oxidoreductase (3beta-hydroxylating)
   2-Oxoglutarate + Gibberellin A9 + O2 <=> CO2 + Gibberellin A4 + Succinate  (cytosol)
   Genes: WP_000004024.1
2. (Gibberellin-20),2-oxoglutarate:oxygen oxidoreductase (3beta-hydroxylating)
   2-Oxoglutarate + Gibberellin 20 + O2 => CO2 + Gibberellin 1 + Succinate  (cytosol)
   Genes: WP_000004024.1
Subsystem: Diterpenoid biosynthesis

1. B-galactosidase (Lactulose)
   H2O + Lactulose => D-Fructose + D-Galactose  (cytosol)
   Genes: 1005538.3.370_12.peg or 1005538.3.3863_12.peg
Subsystem: Heparan sulfate degradation

1. glutamyl-tRNA reductase, EC 1.2.1.70
   L-Glutamyl-tRNA(Glu) + H+ + NADPH => L-Glutamate 1-semialdehyde + NADP+ + tRNA (Glu)  (cytosol)
   Genes: ECEC1736_RS17495 or WP_001299679.1
2. Glutamyl-tRNA synthetase, EC 6.1.1.17
   ATP + L-glutamate + tRNA (Glu) => AMP + L-Glutamyl-tRNA(Glu) + Diphosphate  (cytosol)
   Genes: ECEC1736_RS10335
Subsystem: tRNA Charging

1. Beta-Galactosidase, EC 3.2.1.23
   gibberellin A1(1-) + H2O => GA2 + D-Galactose  (cytosol)
   Genes: WP_000177947.1 or ECEC1736_RS23120
Subsystem: Glycosphingolipid metabolism

1. Glutathione Peroxidase, EC 1.11.1.9
   5(S)-HPETE(1-) + 2 Reduced glutathione => 5(S)-HETE + Oxidized glutathione + H2O  (cytosol)
   Genes: ECEC1736_RS14630 or WP_001154193.1
Subsystem: Arachidonic acid metabolism

1. Propanoyl Coenzyme A C-Acyltransferase cytosolic
   3a,7a-Dihydroxy-5b-24-oxocholestanoyl-CoA + CoA => chenodeoxycholoyl coenzyme a + Propanoyl-CoA  (cytosol)
   Genes: ECEC1736_RS23130 or WP_001303121.1
2. Alcohol Dehydrogenase Bile Acid Biosynthesis
   NAD+ + 5beta-cholestane-3alpha,7alpha,26-triol <=> H+ + NADH + 3alpha,7alpha-dihydroxy-5beta-cholestan-26-al  (cytosol)
   Genes: ECEC1736_RS04675 or ECEC1736_RS17355 or ECEC1736_RS15940 or ECEC1736_RS01050 or ECEC1736_RS23205
Subsystem: Bile acid synthesis

1. [Protein]-L-serine epimerase
   Protein serine <=> [Protein]-D-serine  (cytosol)
   Genes: WP_000201819.1 or ECEC1736_RS02545
2. ATP:protein-L-histidine N(pi)-phosphotransferase
   ATP + Protein histidine => ADP + H+ + Protein N-pros-phosphohistidine  (cytosol)
   Genes: ECEC1736_RS11145 or ECEC1736_RS06995 or WP_000095707.1
Subsystem: Histone phosphorylation

1. cis-2-Methyl-5-isopropylhexa-2,5-dienal dehydrogenase
   cis-2-Methyl-5-isopropylhexa-2,5-dienal + H2O + NAD+ <=> cis-2-Methyl-5-isopropylhexa-2,5-dienoic acid + 2 H+ + NADH  (cytosol)
   Genes: ECEC1736_RS05605 or WP_000799956.1
2. trans-2-Methyl-5-isopropylhexa-2,5-dienal dehydrogenase
   H2O + NAD+ + trans-2-Methyl-5-isopropylhexa-2,5-dienal <=> 2 H+ + NADH + trans-2-Methyl-5-isopropylhexa-2,5-dienoic acid  (cytosol)
   Genes: ECEC1736_RS05605 or WP_000799956.1
Subsystem: Limonene and pinene degradation

1. Ornithine racemase
   Ornithine <=> D-ornithinium(1+)  (cytosol)
   Genes: ECEC1736_RS10930 or ECEC1736_RS03165
Subsystem: D-Arginine and D-ornithine metabolism

1. (Z)-phenylacetaldehyde-oxime hydro-lyase
   (Z)-Phenylacetaldehyde oxime <=> Benzyl cyanide + H2O  (cytosol)
   Genes: ECEC1736_RS02070 or ECEC1736_RS17615
Subsystem: Cyanoamino acid metabolism

1. (R)-Pantetheine Amidohydrolase, EC 3.5.1.92
   H2O + pantetheine => cysteaminium + (R)-Pantothenate  (cytosol)
   Genes: ECEC1736_RS14480 or WP_000368529.1
2. ATP:Pantothenate 4-Phosphotransferase, EC 2.7.1.33
   N-[(R)-pantothenoyl]-L-cysteinate + ATP <=> N-((R)-4-Phosphopantothenoyl)-L-cysteine + ADP + H+  (cytosol)
   Genes: ECEC1736_RS02530
Subsystem: CoA catabolism

1. RE1944, EC 2.3.1.65
   ATP + Lipoate <=> lipoyl-AMP(1-) + Diphosphate  (cytosol)
   Genes: ECEC1736_RS32575
Subsystem: Lipoate metabolism

1. (R)-reticuline:NADP+ oxidoreductase
   1,2-Dehydroreticulinium + NADPH <=> NADP+ + (R)-Reticuline  (cytosol)
   Genes: WP_001143832.1 or ECEC1736_RS05095
2. S-Adenosyl-L-methionine:unsaturated-phospholipid methyltransferase
   S-Adenosyl-L-methionine + Phospholipid olefinic fatty acid <=> S-Adenosyl-L-homocysteine + H+ + Phospholipid methylene fatty acid  (cytosol)
   Genes: ECEC1736_RS03220
Subsystem: Isoquinoline alkaloid biosynthesis

1. Sedoheptulose 1,7-bisphosphate 1-phosphohydrolase
   H2O + Sedoheptulose 1,7-bisphosphate => phosphate + Sedoheptulose 7-phosphate  (cytosol)
   Genes: ECEC1736_RS12770
Subsystem: Carbon fixation in photosynthetic organisms

1. Se-Adenosylselenohomocysteine Hydrolase, EC 3.3.1.1
   H2O + Se-Adenosylselenohomocysteine => Adenosine + Selenohomocysteine  (cytosol)
   Genes: WP_000891621.1
2. Selenophosphate Synthase, EC 2.7.9.3
   ATP + H2O + Selenide => AMP + phosphate + Selenophosphate  (cytosol)
   Genes: ECEC1736_RS14395 or (WP_000371930.1 or WP_000224965.1)
Subsystem: Selenoamino acid metabolism